Pathway: Naphthalene degradation - Bordetella holmesii 44057
KEGG pathway bhm00626
Organism: Bordetella holmesii 44057 (Prokaryotes > Bacteria > Betaproteobacteria > Bordetella)
The steps and any description are KEGG's general ones. This genome's genes are matched to them by orthology.
Only part of this genome's gene assignments is listed here.
Class: Metabolism > Xenobiotics biodegradation and metabolism

[Reactions]
* 1-Hydroxymethylnaphthalene => 1-Naphthaldehyde. 1-Hydroxymethylnaphthalene + NAD+ <=> 1-Naphthaldehyde + NADH + H+ (R06917, EC 1.1.1.1). Catalysed by S-(hydroxymethyl)glutathione dehydrogenase / alcohol dehydrogenase: D558_1583.
* (2-Naphthyl)methanol => 2-Naphthaldehyde. (2-Naphthyl)methanol + NAD+ <=> 2-Naphthaldehyde + NADH + H+ (R06927, EC 1.1.1.1). Catalysed by S-(hydroxymethyl)glutathione dehydrogenase / alcohol dehydrogenase: D558_1583.
